Quorum sensing - Streptomyces sp. Mg1
KEGG pathway strm02024
Organism: Streptomyces sp. Mg1 (Prokaryotes > Bacteria > Actinomycetota > Streptomyces)
Derived from the reference map by orthology, which does not show that the pathway is active here.
Class: Cellular Processes > Cellular community - prokaryotes

Genes
* M444_10470: anthranilate synthase component I [K01657; EC 4.1.3.27]
* M444_36465: phospho-2-dehydro-3-deoxyheptonate aldolase [K01626; EC 2.5.1.54]
* M444_18430: phospho-2-dehydro-3-deoxyheptonate aldolase [K01626; EC 2.5.1.54]
* M444_10840: phospho-2-dehydro-3-deoxyheptonate aldolase [K01626; EC 2.5.1.54]
* M444_18420: isochorismatase [K20261; EC 3.3.2.15]
* M444_18415: anthranilate synthase [K13063; EC 2.6.1.86]
* M444_10845: anthranilate synthase [K13063; EC 2.6.1.86]
* M444_01450: Fis family transcriptional regulator [K07667]
* M444_01490: Fis family transcriptional regulator [K07667]
* M444_30105: Fis family transcriptional regulator [K07667]
* M444_25925: Fis family transcriptional regulator [K07667]
* M444_30780: glutamate decarboxylase [K01580; EC 4.1.1.15]
* M444_05505: ABC transporter substrate-binding protein [K02055]
* M444_05495: ABC transporter permease [K02053]
* M444_05500: ABC transporter permease [K02054]
* M444_05490: spermidine/putrescine ABC transporter ATP-binding protein [K02052]
* M444_10140: branched-chain amino acid ABC transporter substrate-binding protein [K01999]
* M444_27755: hypothetical protein [K01999]
* M444_15855: lipoprotein [K01999]
* M444_10145: ABC transporter permease [K01997]
* M444_10150: branched-chain amino acid ABC transporter permease [K01998]
* M444_27745: ABC transporter [K01995]
* M444_10155: branched-chain amino acid ABC transporter ATP-binding protein [K01995]
* M444_10160: amino acid ABC transporter ATPase [K01996]
* M444_37030: laminin G [K20276]
* M444_08800: acyl-CoA synthetase [K01897; EC 6.2.1.3]
* M444_06010: acyl-CoA synthetase [K01897; EC 6.2.1.3]
* M444_12500: AMP-dependent synthetase [K01897; EC 6.2.1.3]
* M444_27760: long-chain fatty acid--CoA ligase [K01897; EC 6.2.1.3]
* M444_20195: long-chain fatty acid--CoA ligase [K01897; EC 6.2.1.3]
* M444_10915: long-chain fatty acid--CoA ligase [K01897; EC 6.2.1.3]
* M444_04780: acyl--CoA ligase [K01897; EC 6.2.1.3]
* M444_35945: hypothetical protein [K01897; EC 6.2.1.3]
* M444_04650: hypothetical protein [K10914]
* M444_27055: transcriptional regulator [K10914]
* M444_19135: Crp/Fnr family transcriptional regulator [K10914]
* M444_36500: ToxA protein [K20331; EC 2.1.1.349]
* M444_06095: methyltransferase [K20331; EC 2.1.1.349]
* M444_32570: ToxA protein [K20331; EC 2.1.1.349]
* M444_07380: DeoR faimly transcriptional regulator [K11752; EC 3.5.4.26, 1.1.1.193]
* M444_15785: membrane protein [K09936]
* M444_22320: phytase [K15580]
* M444_22375: peptide ABC transporter substrate-binding protein [K15580]
* M444_22325: ABC transporter permease [K15581]
* M444_22380: ABC transporter permease [K15581]
* M444_22330: peptide ABC transporter permease [K15582]
* M444_22385: peptide ABC transporter permease [K15582]
* M444_22335: methionine ABC transporter ATP-binding protein [K15583]
* M444_22390: methionine ABC transporter ATP-binding protein [K15583]
* M444_22340: peptide ABC transporter ATP-binding protein [K10823]
* M444_22395: peptide ABC transporter ATP-binding protein [K10823]
* M444_08610: ABC transporter substrate-binding protein [K02035]
* M444_08615: peptide-binding protein [K02035]
* M444_26335: ABC transporter substrate-binding protein [K02035]
* M444_28315: peptide-binding protein [K02035]
* M444_24095: peptide ABC transporter substrate-binding protein [K02035]
* M444_22310: lipoprotein [K02035]
* M444_22630: ABC transporter substrate-binding protein [K02035]
* M444_26345: ABC transporter permease [K02033]
* M444_24100: ABC transporter permease [K02033]
* M444_22640: ABC transporter permease [K02033]
* M444_24090: peptide ABC transporter permease [K02034]
* M444_22635: peptide ABC transporter permease [K02034]
* M444_26340: peptide ABC transporter permease [K02034]
* M444_26350: peptide ABC transporter ATPase [K02031]
* M444_22645: ABC transporter ATP-binding protein [K02031]
* M444_24105: peptide ABC transporter ATPase [K02031]
* M444_24110: peptide ABC transporter ATPase [K02032]
* M444_26355: peptide ABC transporter ATP-binding protein [K02032]
* M444_17785: protein translocase component YidC [K03217]
* M444_13650: hypothetical protein [K03217]
* M444_05390: protease [K14645; EC 3.4.21.-]
* M444_20615: preprotein translocase subunit SecE [K03073]
* M444_09910: preprotein translocase subunit SecG [K03075]
* M444_20800: preprotein translocase subunit SecY [K03076]
* M444_07925: preprotein translocase, YajC subunit [K03210]
* M444_14140: preprotein translocase subunit SecA [K03070; EC 7.4.2.8]
* M444_24665: cell division protein FtsY [K03110]
* M444_24695: signal recognition particle [K03106; EC 3.6.5.4]
* M444_26630: phospholipase C [K01114; EC 3.1.4.3]
* M444_24335: phospholipase [K01114; EC 3.1.4.3]
* M444_36750: hypothetical protein [K20483; EC 3.13.2.4]
* M444_18490: hypothetical protein [K20483; EC 3.13.2.4]
* M444_22370: hypothetical protein [K20483; EC 3.13.2.4]
* M444_22365: hypothetical protein [K20484; EC 3.13.2.4]
* M444_15205: hypothetical protein [K20484; EC 3.13.2.4]
* M444_18495: hypothetical protein [K20484; EC 3.13.2.4]
